Thiamine metabolism in Haemophilus influenzae PittAA
Subsystem of AGORA2 Haemophilus influenzae PittAA, a genome-scale metabolic model of Haemophilus influenzae PittAA, version 2.01. It holds 10 reactions and 7 genes.
Reactions are grouped by the subsystem they have in other AGORA2 strains.

1. 4-amino-5-hydroxymethyl-2-methylpyrimidine synthetase
   5-amino-1-(5-phospho-D-ribosyl)imidazole + H2O => 4-Amino-5-hydroxymethyl-2-methylpyrimidine + glycolaldehyde + 0.5 O2 + phosphate  (cytoplasm)

2. hydroxymethylpyrimidine kinase (ATP), EC 2.7.1.49
   4-Amino-5-hydroxymethyl-2-methylpyrimidine + ATP => 4-Amino-2-methyl-5-phosphomethylpyrimidine + ADP + H+  (cytoplasm)
   Genes: CGSHIAA_RS06670

3. phosphomethylpyrimidine kinase, EC 2.7.4.7
   4-Amino-2-methyl-5-phosphomethylpyrimidine + ATP => 2-Methyl-4-amino-5-hydroxymethylpyrimidine diphosphate + ADP  (cytoplasm)
   Genes: 374928.4.554_18.peg

4. thiamine-phosphate diphosphorylase, EC 2.5.1.3
   2-Methyl-4-amino-5-hydroxymethylpyrimidine diphosphate + 4-Methyl-5-(2-phosphoethyl)-thiazole + H+ => Diphosphate + Thiamin monophosphate  (cytoplasm)
   Genes: CGSHIAA_RS06675

5. thiamine-phosphate kinase, EC 2.7.4.16
   ATP + Thiamin monophosphate => ADP + Thiamine diphosphate  (cytoplasm)
   Genes: CGSHIAA_RS05115

6. Thiamine-phosphate diphosphorylase
   2-Methyl-4-amino-5-hydroxymethylpyrimidine diphosphate + 4-Methyl-5-[2-(phosphonooxy)ethyl]-1,3-thiazole-2-carboxylate + 2 H+ <=> CO2 + Diphosphate + Thiamin monophosphate  (cytoplasm)
   Genes: 374928.4.553_5.peg

7. hydroxyethylthiazole kinase, EC 2.7.1.50
   4-Methyl-5-(2-hydroxyethyl)-thiazole + ATP => 4-Methyl-5-(2-phosphoethyl)-thiazole + ADP + H+  (cytoplasm)
   Genes: CGSHIAA_RS06665

8. tRNA uracil 4-sulfurtransferase
   Adenylyl-[ThiS protein] + S-sulfanylcysteine-[IscS protein] + NADPH <=> AMP + HS-[IscS protein] + NADP+ + Thiocarboxy-[ThiS protein]  (cytoplasm)
   Genes: 374928.4.956_21.peg

9. thiazole phosphate synthesis
   ATP + L-cysteine + 1-deoxy-D-xylulose 5-phosphate + L-tyrosine => 4-Hydroxy-benzyl alcohol + 4-Methyl-5-(2-phosphoethyl)-thiazole + L-alanine + AMP + CO2 + H2O + H+ + Diphosphate  (cytoplasm)

10. Thiamin Pyrophosphokinase (Ec 2.7.6.2)
   ATP + Thiamin => AMP + H+ + Thiamine diphosphate  (cytoplasm)

Genes: CGSHIAA_RS06665, CGSHIAA_RS06670, 374928.4.554_18.peg, 374928.4.956_21.peg, CGSHIAA_RS05115, CGSHIAA_RS06675, 374928.4.553_5.peg